Nucleotide interconversion in Streptococcus pneumoniae 4075 00
Subsystem of AGORA2 Streptococcus pneumoniae 4075 00, a genome-scale metabolic model of Streptococcus pneumoniae 4075 00, version 2.01. It holds 53 reactions and 23 genes.

1. Adenylate Kinase (ADK1), EC 2.7.4.3
   AMP + ATP ⇌ 2 ADP  (cytosol)
   Genes: 760873.3.232_17.peg

2. adenylate kinase (Inorganic triphosphate) (ADK2), EC 2.7.4.3
   AMP + triphosphate(5-) ⇌ ADP + Diphosphate  (cytosol)
   Genes: CN28_RS04310

3. Adentylate Kinase (GTP) (ADK3), EC 2.7.4.10, 2.7.4.4
   AMP + GTP ⇌ ADP + GDP  (cytosol)
   Genes: 760873.3.232_17.peg

4. Adenylate Cyclase (ADNCYC), EC 4.6.1.1
   ATP → 3,5-cyclic AMP(1-) + Diphosphate  (cytosol)
   Genes: CN28_RS07055 or CN28_RS07055

5. ADPribose Diphosphatase (ADPRDP), EC 3.6.1.13
   ADPribose + H2O → AMP + 2 H+ + alpha-D-Ribose 5-phosphate  (cytosol)
   Genes: CN28_RS06540

6. 3, 5-Bisphosphate Nucleotidase (BPNT), EC 3.1.3.7, 3.1.3.97
   H2O + adenosine 3,5-bismonophosphate(4-) → AMP + phosphate  (cytosol)

7. ATPcytidine 5-Phosphotransferase (CYTDK1), EC 2.7.1.213, 2.7.1.48
   ATP + Cytidine → ADP + CMP + H+  (cytosol)
   Genes: CN28_RS07490

8. cytidine kinase (GTP) (CYTDK2), EC 2.7.1.213, 2.7.1.48
   Cytidine + GTP → CMP + GDP + H+  (cytosol)
   Genes: CN28_RS07490

9. Cytidylate Kinase (CMP) (CYTK1), EC 2.7.4.14, 2.7.4.25
   ATP + CMP ⇌ ADP + CDP  (cytosol)
   Genes: CN28_RS10230

10. adenylate kinase (CTP) (ADK5)
   AMP + CTP ⇌ ADP + CDP  (cytosol)
   Genes: 760873.3.232_17.peg

11. Nucleoside-Diphosphate Kinase (ATP:CDP) (NDPK3), EC 2.7.4.6
   ATP + CDP ⇌ ADP + CTP  (cytosol)
   Genes: CN28_RS12125

12. ribonucleoside-triphosphate reductase (CTP) (RNTR3), EC 1.17.4.2
   CTP + Reduced thioredoxin → dCTP + H2O + Oxidized thioredoxin  (cytosol)
   Genes: CN28_RS04175

13. adenylate kinase (dCTP) (ADK8)
   AMP + dCTP ⇌ ADP + dCDP  (cytosol)
   Genes: 760873.3.232_17.peg

14. Cytidylate Kinase (dCMP) (CYTK2), EC 2.7.4.13, 2.7.4.14, 2.7.4.25
   ATP + dCMP ⇌ ADP + dCDP  (cytosol)
   Genes: CN28_RS10230

15. Nucleoside-Diphosphate Kinase (ATP:dCDP) (NDPK7), EC 2.7.4.6
   ATP + dCDP ⇌ ADP + dCTP  (cytosol)
   Genes: CN28_RS12125

16. Ribonucleoside-Diphosphate Reductase (CDP) (RNDR3), EC 1.17.4.1
   CDP + Reduced thioredoxin → dCDP + H2O + Oxidized thioredoxin  (cytosol)
   Genes: CN28_RS03975 and CN28_RS07365 and CN28_RS07360

17. Deoxyguanylate Kinase (dGMP:ATP) (DGK1), EC 2.7.4.12, 2.7.4.13, 2.7.4.8
   ATP + dGMP ⇌ ADP + dGDP  (cytosol)
   Genes: CN28_RS10885

18. adenylate kinase (dGTP) (ADK9)
   AMP + dGTP ⇌ ADP + dGDP  (cytosol)
   Genes: 760873.3.232_17.peg

19. Nucleoside-Diphosphate Kinase (ATP:dGDP) (NDPK5), EC 2.7.4.6
   ATP + dGDP ⇌ ADP + dGTP  (cytosol)
   Genes: CN28_RS12125

20. Deoxyuridine Kinase (ATP:Deoxyuridine) (DURIK1), EC 2.7.1.145, 2.7.1.21
   ATP + Deoxyuridine → ADP + dUMP + H+  (cytosol)
   Genes: CN28_RS06725

21. Thymidylate Synthase (TMDS), EC 2.1.1.45
   dUMP + 5,10-Methylenetetrahydrofolate → 7,8-Dihydrofolate + dTMP  (cytosol)
   Genes: 760873.3.1225_20.peg

22. DTMP Kinase (DTMPK), EC 2.7.4.12, 2.7.4.13, 2.7.4.9
   ATP + dTMP → ADP + dTDP  (cytosol)
   Genes: CN28_RS06295

23. adenylate kinase (dTTP) (ADK10)
   AMP + dTTP ⇌ ADP + dTDP  (cytosol)
   Genes: 760873.3.232_17.peg

24. Nucleoside-Diphosphate Kinase (ATP:dTDP) (NDPK4), EC 2.7.4.6
   ATP + dTDP ⇌ ADP + dTTP  (cytosol)
   Genes: CN28_RS12125

25. Deoxyuridine Phosphorylase (DURIPP), EC 2.4.2.1, 2.4.2.2, 2.4.2.3, 2.4.2.4
   Deoxyuridine + phosphate ⇌ 2-Deoxy-D-ribose 1-phosphate + uracil  (cytosol)
   Genes: CN28_RS05805 or CN28_RS05785

26. Nucleoside-Diphosphate Kinase (ATP:GDP) (NDPK1), EC 2.7.4.6
   ATP + GDP ⇌ ADP + GTP  (cytosol)
   Genes: CN28_RS12125

27. Nucleoside-Diphosphate Kinase (ATP:UDP) (NDPK2), EC 2.7.4.6
   ATP + UDP ⇌ ADP + UTP  (cytosol)
   Genes: 760873.3.1860_16.peg

28. CTP Synthase (NH3) (CTPS1), EC 6.3.4.2
   ATP + Ammonium + UTP → ADP + CTP + 2 H+ + phosphate  (cytosol)
   Genes: CN28_RS05485

29. UTPcytidine 5-phosphotransferase (CYTDK4), EC 2.7.1.48
   Cytidine + UTP → CMP + H+ + UDP  (cytosol)
   Genes: CN28_RS07490

30. ribonucleoside-triphosphate reductase (UTP) (RNTR4), EC 1.17.4.2
   Reduced thioredoxin + UTP → dUTP + H2O + Oxidized thioredoxin  (cytosol)
   Genes: CN28_RS04175

31. adenylate kinase (dUTP) (ADK11)
   AMP + dUTP ⇌ ADP + dUDP  (cytosol)
   Genes: 760873.3.232_17.peg

32. Nucleoside-Diphosphate Kinase (ATP:dUDP) (NDPK6), EC 2.7.4.6
   ATP + dUDP ⇌ ADP + dUTP  (cytosol)
   Genes: CN28_RS12125

33. Uridine triphosphate:AMP phosphotransferase (UTPATPT), EC 2.7.4.10
   AMP + UTP ⇌ ADP + UDP  (cytosol)
   Genes: 760873.3.232_17.peg

34. Purine-Nucleoside Phosphorylase (Adenosine) (PUNP1), EC 2.4.2.1
   Adenosine + phosphate ⇌ Adenine + alpha-D-Ribose 1-phosphate  (cytosol)
   Genes: CN28_RS05785 or CN28_RS05805

35. Purine-Nucleoside Phosphorylase (Xanthosine) (PUNP7), EC 2.4.2.-, 2.4.2.1
   phosphate + xanthosine ⇌ alpha-D-Ribose 1-phosphate + Xanthine  (cytosol)
   Genes: CN28_RS05785 or CN28_RS05805

36. Ribonucleoside-Diphosphate Reductase (ADP) (RNDR1), EC 1.17.4.1
   ADP + Reduced thioredoxin → dADP + H2O + Oxidized thioredoxin  (cytosol)
   Genes: CN28_RS07360 and CN28_RS07365 and CN28_RS03975

37. adenylate kinase (dATP) (ADK7)
   AMP + dATP ⇌ ADP + dADP  (cytosol)
   Genes: 760873.3.232_17.peg

38. guanylate kinase (GMPdATP) (GK2), EC 2.7.4.8
   dATP + GMP ⇌ dADP + GDP  (cytosol)
   Genes: CN28_RS10885

39. Nucleoside-Diphosphate Kinase (ATP:dADP) (NDPK8), EC 2.7.4.6
   ATP + dADP ⇌ ADP + dATP  (cytosol)
   Genes: CN28_RS12125

40. ATP:AMP Phosphotransferase Ec:2.7.4.11 (r0345)
   ATP + dAMP(2-) ⇌ ADP + dADP  (cytosol)
   Genes: CN28_RS04310

41. Ribonucleoside-Diphosphate Reductase (GDP) (RNDR2), EC 1.17.4.1
   GDP + Reduced thioredoxin → dGDP + H2O + Oxidized thioredoxin  (cytosol)
   Genes: CN28_RS03975 and CN28_RS07365 and CN28_RS07360

42. Ribonucleoside-Diphosphate Reductase (UDP) (RNDR4), EC 1.17.4.1
   Reduced thioredoxin + UDP → dUDP + H2O + Oxidized thioredoxin  (cytosol)
   Genes: CN28_RS03975 and CN28_RS07360 and CN28_RS07365

43. ribonucleoside-triphosphate reductase (ATP) (RNTR1), EC 1.17.4.2
   ATP + Reduced thioredoxin → dATP + H2O + Oxidized thioredoxin  (cytosol)
   Genes: CN28_RS04175

44. ribonucleoside-triphosphate reductase (GTP) (RNTR2), EC 1.17.4.2
   GTP + Reduced thioredoxin → dGTP + H2O + Oxidized thioredoxin  (cytosol)
   Genes: CN28_RS04175

45. Thymidine Kinase (ATP:Thymidine) (TMDK1), EC 2.7.1.145, 2.7.1.21
   ATP + Thymidine → ADP + dTMP + H+  (cytosol)
   Genes: CN28_RS06725

46. UMP Kinase (UMPK), EC 2.7.4.14, 2.7.4.22, 2.7.4.4
   ATP + UMP ⇌ ADP + UDP  (cytosol)

47. Adenylosuccinate Synthase (ADSS), EC 6.3.4.4
   L-aspartate + GTP + IMP → N6-(1,2-Dicarboxyethyl)-AMP + GDP + 2 H+ + phosphate  (cytosol)
   Genes: 760873.3.14.peg

48. ITPcytidine 5-phosphotransferase (CYTDK3), EC 2.7.4.14
   Cytidine + ITP(3-) → CMP + H+ + IDP(3-)  (cytosol)
   Genes: CN28_RS10230

49. Nucleoside-Diphosphate Kinase (ATP:IDP) (NDPK9), EC 2.7.4.6
   ATP + IDP(3-) ⇌ ADP + ITP(3-)  (cytosol)
   Genes: CN28_RS12125

50. Guanylate Kinase (GMP:ATP) (GK1), EC 2.7.4.8
   ATP + GMP ⇌ ADP + GDP  (cytosol)
   Genes: CN28_RS10885

51. GMP Reductase (GMPR), EC 1.7.1.7
   GMP + 2 H+ + NADPH → IMP + NADP+ + Ammonium  (cytosol)
   Genes: 760873.3.942.peg

52. IMP Dehydrogenase (IMPD), EC 1.1.1.205
   H2O + IMP + NAD+ → H+ + NADH + Xanthosine 5-phosphate  (cytosol)
   Genes: 760873.3.1089_19.peg

53. GMP Synthase (GMPS2), EC 6.3.5.2
   ATP + L-glutamine + H2O + Xanthosine 5-phosphate → AMP + L-glutamate + GMP + 2 H+ + Diphosphate  (cytosol)
   Genes: 760873.3.2127_17.peg

Genes: 760873.3.232_17.peg, CN28_RS04310, CN28_RS07055, CN28_RS06540, 760873.3.14.peg, CN28_RS05485, CN28_RS07490, CN28_RS10230, CN28_RS10885, CN28_RS06295, CN28_RS06725, CN28_RS05805, CN28_RS05785, 760873.3.942.peg, 760873.3.2127_17.peg, 760873.3.1089_19.peg, CN28_RS12125, 760873.3.1860_16.peg, CN28_RS07360, CN28_RS07365, CN28_RS03975, CN28_RS04175, 760873.3.1225_20.peg